Pyrimidine metabolism in Saccharomyces cerevisiae S288C
Subsystem of Model Exported from COBRA Toolbox (hongzhonglu/yeast_GEM_multi_omics_analysis), a genome-scale metabolic model of Saccharomyces cerevisiae S288C. It holds 47 reactions and 26 genes.

1. carbamoyl-phosphate synthase (glutamine-hydrolysing) (r_0250)
   2 ATP + bicarbonate + H2O + L-glutamine → 2 ADP + carbamoyl phosphate + 2 H+ + L-glutamate + phosphate  (cytoplasm)
   Genes: URA2 and CPA2 and CPA1

2. aspartate carbamoyltransferase (r_0214)
   carbamoyl phosphate + L-aspartate → H+ + N-carbamoyl-L-aspartate + phosphate  (cytoplasm)
   Genes: URA2

3. dihydroorotase (r_0349)
   (S)-dihydroorotate + H2O ⇌ H+ + N-carbamoyl-L-aspartate  (cytoplasm)
   Genes: URA4

4. dCMP deaminase (r_0326)
   dCMP + H+ + H2O ⇌ ammonium + dUMP  (cytoplasm)
   Genes: DCD1

5. thymidylate synthase (r_1045)
   5,10-methylenetetrahydrofolate + dUMP → dihydrofolic acid + dTMP  (cytoplasm)
   Genes: CDC21

6. 5'-nucleotidase (dUMP) (r_1618)
   dUMP + H2O → 2'-deoxyuridine + phosphate  (cytoplasm)

7. deoxyuridine kinase (ATP:deoxyuridine) (r_1734)
   2'-deoxyuridine + ATP → ADP + dUMP + H+  (cytoplasm)

8. deoxycytidine deaminase (r_0329)
   deoxycytidine + H+ + H2O → 2'-deoxyuridine + ammonium  (cytoplasm)
   Genes: CDD1

9. dihydoorotic acid dehydrogenase (r_0453)
   (S)-dihydroorotate + fumarate → orotate + succinate  (cytoplasm)
   Genes: URA1

10. orotate phosphoribosyltransferase (r_0820)
   diphosphate + orotidine 5'-(dihydrogen phosphate) ⇌ orotate + PRPP  (cytoplasm)
   Genes: URA5 or URA10

11. nucleoside diphosphatase (r_0791)
   H2O + UDP → H+ + phosphate + UMP  (cytoplasm)
   Genes: GDA1

12. nucleoside diphosphate kinase (r_0799)
   ATP + dTDP → ADP + dTTP  (cytoplasm)
   Genes: YNK1

13. nucleoside diphosphate kinase (r_0803)
   ATP + dUDP ⇌ ADP + dUTP  (cytoplasm)
   Genes: YNK1

14. nucleoside-diphosphate kinase (ATP:UDP) (r_0811)
   ATP + UDP → ADP + UTP  (cytoplasm)
   Genes: YNK1

15. CTP synthase (NH3) (r_0307)
   ammonium + ATP + UTP → ADP + CTP + 2 H+ + phosphate  (cytoplasm)
   Genes: URA7 or URA8

16. ribonucleoside-triphosphate reductase (CTP) (r_0971)
   CTP + H+ + TRX1 → dCTP + H2O + TRX1 disulphide  (cytoplasm)
   Genes: TRX2
   Note: alternative MetaNetX ID MNXR137378 (PR #220) | model.S(601,742) curated (PR #222)

17. dCTP deaminase (r_0327)
   dCTP + H+ + H2O → ammonium + dUTP  (cytoplasm)
   Genes: DCD1

18. ribonucleoside-triphosphate reductase (UTP) (r_0973)
   H+ + UTP + TRX1 → dUTP + H2O + TRX1 disulphide  (cytoplasm)
   Genes: TRX2
   Note: alternative MetaNetX ID MNXR137379 (PR #220) | model.S(601,744) curated (PR #222)

19. orotidine-5'-phosphate decarboxylase (r_0821)
   H+ + orotidine 5'-(dihydrogen phosphate) → CO2 + UMP  (cytoplasm)
   Genes: URA3

20. UMP kinase (r_1072)
   ATP + UMP → ADP + UDP  (cytoplasm)
   Genes: URA6

21. ribonucleotide reductase (r_0977)
   CDP + H+ + TRX1 → dCDP + H2O + TRX1 disulphide  (cytoplasm)
   Genes: RNR1 or RNR4 or RNR3 or RNR2
   Note: alternative MetaNetX ID MNXR137339 (PR #220) | model.S(607,748) curated (PR #222)

22. CMP nucleosidase (r_1690)
   CMP + H2O → cytosine + ribose-5-phosphate  (cytoplasm)

23. cytosine deaminase (r_0318)
   cytosine + H+ + H2O → ammonium + uracil  (cytoplasm)
   Genes: FCY1

24. yUMP synthetase (r_1095)
   ribose-5-phosphate + uracil ⇌ H2O + pseudouridine 5'-phosphate  (cytoplasm)
   Genes: DEG1 or PUS2 or PUS4 or PUS1

25. pyrimidine-nucleoside phosphorylase (uracil) (r_2031)
   phosphate + uridine ⇌ alpha-D-ribose 1-phosphate(2-) + uracil  (cytoplasm)

26. cytidylate kinase (CMP) (r_1703)
   ATP + CMP → ADP + CDP  (cytoplasm)
   Genes: URA6

27. nucleoside diphosphate kinase (r_0795)
   ATP + CDP → ADP + CTP  (cytoplasm)
   Genes: YNK1

28. ribonucleotide reductase (r_0976)
   CDP + H+ + TRX1 → dCDP + H2O + TRX1 disulphide  (cytoplasm)
   Genes: RNR1 or RNR4 or RNR3 or RNR2
   Note: alternative MetaNetX ID MNXR137339 (PR #220) | model.S(601,747) curated (PR #222)

29. nucleoside diphosphate kinase (r_0797)
   ATP + dCDP → ADP + dCTP  (cytoplasm)
   Genes: YNK1

30. cytidylate kinase (dCMP) (r_1704)
   ATP + dCMP ⇌ ADP + dCDP  (cytoplasm)
   Genes: URA6

31. alkaline phosphatase (r_4357)
   H2O + uridine 2'-phosphate → phosphate + uridine  (cytoplasm)

32. Uridine 3'-monophosphate phosphohydrolase (r_4359)
   H2O + 3'-UMP → phosphate + uridine  (cytoplasm)

33. alkaline phosphatase (r_4370)
   H2O + cytidine 2'-phosphate → cytidine + phosphate  (cytoplasm)

34. cytidine deaminase (r_0314)
   cytidine + H+ + H2O → ammonium + uridine  (cytoplasm)
   Genes: CDD1

35. deoxynucleotide 3'-phosphatase (r_4413)
   H2O + thymidine 3'-monophosphate → phosphate + thymidine  (cytoplasm)

36. thymidine kinase (ATP:thymidine) (r_2074)
   ATP + thymidine → ADP + dTMP + H+  (cytoplasm)

37. nucleotide-specific phosphatase (thymidine 5'-monophosphate) (r_4436)
   H2O + thymidine 5'-monophosphate → phosphate + thymidine  (cytoplasm)
   Note: added after the Biolog update (PR #149); thymidine 5'-monophosphate_P Source

38. 5-methylcytosine deaminase (r_4764)
   H+ + H2O + 5-methylcytosine → ammonium + thymine  (cytoplasm)
   Genes: FCY1
   Note: New rxns from databases curation (PR #304)

39. nucleoside diphosphate kinase (r_4770)
   ATP + CDP → ADP + CTP  (cytoplasm)
   Genes: YNK1
   Note: New rxns from databases curation (PR #304)

40. nucleoside diphosphate kinase (r_4771)
   ATP + dADP → ADP + dATP  (cytoplasm)
   Genes: YNK1
   Note: New rxns from databases curation (PR #304)

41. nucleoside diphosphate kinase (r_4772)
   ATP + dCDP → ADP + dCTP  (cytoplasm)
   Genes: YNK1
   Note: New rxns from databases curation (PR #304)

42. nucleoside diphosphate kinase (r_4773)
   ATP + dGDP → ADP + dGTP  (cytoplasm)
   Genes: YNK1
   Note: New rxns from databases curation (PR #304)

43. nucleoside diphosphate kinase (r_4774)
   ATP + dTDP → ADP + dTTP  (cytoplasm)
   Genes: YNK1
   Note: New rxns from databases curation (PR #304)

44. nucleoside diphosphate kinase (r_4775)
   ATP + GDP → ADP + GTP  (cytoplasm)
   Genes: YNK1
   Note: New rxns from databases curation (PR #304)

45. nucleoside diphosphate kinase (r_4776)
   ATP + IDP → ADP + ITP  (cytoplasm)
   Genes: YNK1
   Note: New rxns from databases curation (PR #304)

46. nucleoside diphosphate kinase (r_4777)
   ATP + dIDP ⇌ ADP + dITP  (cytoplasm)
   Genes: YNK1
   Note: New rxns from databases curation (PR #304)

47. nucleoside diphosphate kinase (r_4778)
   ATP + dUDP ⇌ ADP + dUTP  (cytoplasm)
   Genes: YNK1
   Note: New rxns from databases curation (PR #304)

Genes: URA2, CPA2, CPA1, URA7, URA8, CDD1, FCY1, DCD1, URA4, URA1, GDA1, YNK1, URA5, URA10, URA3, TRX2, RNR1, RNR4, RNR3, RNR2, CDC21, URA6, DEG1, PUS2, PUS4, PUS1